Pathway: Degradation of aromatic compounds - Calditerrivibrio nitroreducens
KEGG pathway cni01220
Organism: Calditerrivibrio nitroreducens (Prokaryotes > Bacteria > Deferribacterota > Calditerrivibrio)
Genes are placed on KEGG's reference pathway by orthology. The organism may not use every step.
Class: Pathway map

[Reactions]
- 2-Hydroxymuconate <=> gamma-Oxalocrotonate (R03966, EC 5.3.2.6). Catalysed by 4-oxalocrotonate tautomerase: Calni_0925.
- 2-Hydroxy-5-methyl-cis,cis-muconate <=> 2-Oxo-5-methyl-cis-muconate (R05389, EC 5.3.2.6). Catalysed by 4-oxalocrotonate tautomerase: Calni_0925.
- Phenol => 4-Hydroxybenzoate. 4-Hydroxybenzoate <=> Phenol + CO2 (R01238, EC 4.1.1.61). Catalysed by flavin prenyltransferase: Calni_1759.
